Lactobacillus crispatus SJ-3C-US (Tjmoutinho/Lactobacillus): genome-scale metabolic model of Lactobacillus crispatus
File 575598.3.xml in the GitHub repository Tjmoutinho/Lactobacillus.

The model has 939 reactions, 1027 metabolites and 435 genes. Metabolites by compartment: cytosol 934, extracellular 93.
The model file names no subsystems; reactions are grouped by the subsystem or pathway that their identifiers have in BiGG, VMH, KEGG or MetaCyc, so a group may be only a fragment of its pathway.

Subsystems (reactions, genes):
- Reactions with no subsystem: 274, 184
- Transport: 98, 76
- Exchange and demand reactions: 94, 0
- Pyrimidine metabolism: 35, 35
- Purine metabolism: 32, 28
- Porphyrin and chlorophyll metabolism: 24, 1
- Fatty acid biosynthesis: 18, 5
- Glycolysis / Gluconeogenesis: 17, 20
- Glycine, serine and threonine metabolism: 15, 13
- Pentose phosphate pathway: 15, 14
- Amino sugar and nucleotide sugar metabolism: 14, 13
- Starch and sucrose metabolism: 10, 9
- Arginine and proline metabolism: 10, 10
- Pantothenate and CoA biosynthesis: 9, 6
- Terpenoid backbone biosynthesis: 9, 7
- Alanine, aspartate and glutamate metabolism: 8, 7
- Galactose metabolism: 8, 10
- Pentose and glucuronate interconversions: 8, 13
- Riboflavin metabolism: 8, 8
- Glycerophospholipid metabolism: 8, 8
- Pyruvate metabolism: 8, 8
- One carbon pool by folate: 8, 5
- Nicotinate and nicotinamide metabolism: 8, 7
- Peptidoglycan biosynthesis: 7, 4
- Naphthalene degradation: 7, 3
- Ubiquinone and other terpenoid-quinone biosynthesis: 7, 1
- Propanoate metabolism: 6, 8
- Primary bile acid biosynthesis: 6, 2
- Lysine biosynthesis: 6, 4
- Vitamin B6 metabolism: 6, 4
- Fatty acid elongation: 6, 1
- Fructose and mannose metabolism: 6, 8
- Anthocyanin biosynthesis: 6, 1
- Thiamine metabolism: 6, 5
- Tryptophan metabolism: 5, 2
- Cysteine and methionine metabolism: 5, 6
- Glyoxylate and dicarboxylate metabolism: 5, 5
- Sphingolipid metabolism: 4, 3
- Atrazine degradation: 4, 3
- Geraniol degradation: 4, 2
- Steroid biosynthesis: 4, 1
- Retinol metabolism: 4, 3
- Histidine metabolism: 4, 4
- Tyrosine metabolism: 4, 4
- Chloroalkane and chloroalkene degradation: 3, 3
- Drug metabolism - cytochrome P450: 3, 2
- Glutathione metabolism: 3, 3
- D-Glutamine and D-glutamate metabolism: 3, 2
- Limonene and pinene degradation: 2, 1
- Methane metabolism: 2, 4
- Taurine and hypotaurine metabolism: 2, 3
- Phenylalanine metabolism: 2, 3
- Fatty Acid Degradation: 2, 3
- Carbon fixation in photosynthetic organisms: 2, 3
- Ether lipid metabolism: 2, 1
- Ascorbate and aldarate metabolism: 2, 2
- Polycyclic aromatic hydrocarbon degradation: 2, 1
- D-Alanine metabolism: 2, 2
- Carotenoid biosynthesis: 2, 2
- Valine, leucine and isoleucine degradation: 2, 1
- Glycerolipid metabolism: 2, 3
- Glycosphingolipid biosynthesis - ganglio series: 2, 2
- Benzoate degradation: 2, 2
- Folate biosynthesis: 2, 1
- superpathway of chorismate metabolism: 2, 0
- S-adenosyl-L-methionine cycle I: 1, 1
- (aminomethyl)phosphonate degradation: 1, 1
- beta-Alanine metabolism: 1, 2
- Phosphonate and phosphinate metabolism: 1, 1
- pyruvate fermentation to opines: 1, 1
- L-proline biosynthesis II (from arginine): 1, 1
- poly(ribitol phosphate) wall teichoic acid biosynthesis I (B. subtilis): 1, 1
- fructan biosynthesis: 1, 1
- glycerol degradation I: 1, 1
- citrate lyase activation: 1, 1
- Clavulanic acid biosynthesis: 1, 1
- Synthesis and degradation of ketone bodies: 1, 1
- succinoglycan biosynthesis: 1, 1
- Lysine degradation: 1, 0
- Flavone and flavonol biosynthesis: 1, 1
- Butanoate metabolism: 1, 1
- Streptomycin biosynthesis: 1, 2
- rubber biosynthesis: 1, 1
- Nitrogen metabolism: 1, 1
- sophoraflavanone G biosynthesis: 1, 1
- heterolactic fermentation: 1, 1
- ATP biosynthesis: 1, 5
- Citrate cycle (TCA cycle): 1, 1
- Lipopolysaccharide biosynthesis: 1, 1
- superpathway of methylglyoxal degradation: 1, 1
- aerobic respiration I (cytochrome c): 1, 1
- dibenzothiophene desulfurization: 1, 1
- lactose degradation II: 1, 1
- Cyanoamino acid metabolism: 1, 1
- Metabolism of xenobiotics by cytochrome P450: 1, 2
- L-methionine salvage from L-homocysteine: 1, 1
- vicianin bioactivation: 1, 1
- L-lysine biosynthesis V: 1, 1
- Drug metabolism - other enzymes: 1, 1
- C5-Branched dibasic acid metabolism: 1, 1
- sedoheptulose bisphosphate bypass: 1, 3
- pentose phosphate pathway (oxidative branch) I: 1, 1
- superpathway of pentose and pentitol degradation: 1, 2
- enterobacterial common antigen biosynthesis: 1, 0
- L-leucine degradation I: 1, 0
- Valine, leucine and isoleucine biosynthesis: 1, 0
- L-isoleucine degradation I: 1, 0
- superpathway of ergosterol biosynthesis I: 1, 0

Biomass reaction GramPositiveBiomass auto biomass: 41.2914 ATP + 0.00793966 NAD + 0.00793966 NADP + 0.00793966 CoA + 0.00793966 FAD + 0.00793966 Pyridoxal phosphate + 0.00793966 S-Adenosyl-L-methionine + 0.261005 L-Glutamate + 0.00793966 Heme + 0.00793966 Mn2+ + 0.409331 Glycine + 0.00793966 Zn2+ + 0.267561 L-Alanine + 0.0424026 GTP + 0.323695 L-Lysine + 0.148326 L-Aspartate + 0.00793966 GSH + 0.00793966 Sulfate + 0.193398 L-Arginine + 0.0261242 CTP + 0.261005 L-Glutamine + 0.216753 L-Serine + 0.00793966 TPP + 0.00793966 Cu2+ + 0.113498 L-Methionine + 0.0282247 UTP + 0.00793966 Ca2+ + 0.0544956 L-Tryptophan + 0.176189 L-Phenylalanine + 41.257 H+ + 0.11104 L-Tyrosine + 0.056954 L-Cysteine + 0.00793966 Tetrahydrofolate + 0.00793966 Cl- + 0.34746 L-Leucine + 0.0169997 dATP + 0.00793966 Putrescine + 0.0819482 L-Histidine + 0.161028 L-Proline + 0.148326 L-Asparagine + 0.00793966 Co2+ + 0.307716 L-Valine + 0.186842 L-Threonine + 0.00793966 Calomide + 0.00793966 10-Formyltetrahydrofolate + 0.00793966 K+ + 0.00793966 Riboflavin + 0.00987732 dGTP + 0.00793966 Mg + 0.00793966 Spermidine + 0.270429 L-Isoleucine + 0.00793966 5-Methyltetrahydrofolate + 0.00987732 dCTP + 0.0169997 TTP + 0.00793966 Siroheme + 0.00180606 Bactoprenyl diphosphate + 0.00793966 Fe2+ + 0.00793966 fe3 + 0.00180606 tcam + 0.00793966 ACP + 0.00793966 2-Demethylmenaquinone 8 + 0.00793966 Menaquinone 8 + 0.00858713 phosphatidylethanolamine dioctadecanoyl + 0.00858713 Phosphatidylglycerol dioctadecanoyl + 0.00793966 Ubiquinone-8 + 0.00180606 Peptidoglycan polymer (n subunits) + 0.00180606 glycerol teichoic acid (n=45), linked, unsubstituted + 0.00180606 glycerol teichoic acid (n=45), linked, D-ala substituted + 0.00180606 glycerol teichoic acid (n=45), linked, glucose substituted + 0.00858713 Diisoheptadecanoylphosphatidylethanolamine + 0.00858713 Dianteisoheptadecanoylphosphatidylethanolamine + 0.00858713 Diisoheptadecanoylphosphatidylglycerol + 0.00858713 Dianteisoheptadecanoylphosphatidylglycerol + 0.00180606 Stearoyllipoteichoic acid (n=24), linked, unsubstituted + 0.00180606 Isoheptadecanoyllipoteichoic acid (n=24), linked, unsubstituted + 0.00180606 Anteisoheptadecanoyllipoteichoic acid (n=24), linked, unsubstituted + 0.00180606 Stearoyllipoteichoic acid (n=24), linked, glucose substituted + 0.00180606 Isoheptadecanoyllipoteichoic acid (n=24), linked, glucose substituted + 0.00180606 Anteisoheptadecanoyllipoteichoic acid (n=24), linked, glucose substituted + 0.00180606 Stearoyllipoteichoic acid (n=24), linked, N-acetyl-D-glucosamine + 0.00180606 Isoheptadecanoyllipoteichoic acid (n=24), linked, N-acetyl-D-glucosamine + 0.00180606 Anteisoheptadecanoyllipoteichoic acid (n=24), linked, N-acetyl-D-glucosamine + 0.00180606 Stearoyllipoteichoic acid (n=24), linked, D-alanine substituted + 0.00180606 Isoheptadecanoyllipoteichoic acid (n=24), linked, D-alanine substituted + 0.00180606 Anteisoheptadecanoyllipoteichoic acid (n=24), linked, D-alanine substituted + 0.00858713 Stearoylcardiolipin (B. subtilis) + 0.00858713 Isoheptadecanoylcardiolipin (B. subtilis) + 0.00858713 Anteisoheptadecanoylcardiolipin (B. subtilis) + Protein biosynthesis + DNA replication + RNA transcription => 45.354 H2O + 41.257 ADP + 41.2491 Phosphate + 0.1849 PPi + 0.00793966 Dimethylbenzimidazole + 0.00793966 Cobinamide + Biomass + 0.00793966 apo-ACP + 0.00722423 Peptidoglycan polymer (n-1 subunits)